One subsystem of AGORA2 Acinetobacter baumannii OIFC338, a genome-scale metabolic model of Acinetobacter baumannii OIFC338, version 2.01: 14 reactions and 18 genes.

1. formamidase, EC 3.5.1.49
   Formamide + H2O → Formate + Ammonium  (cytosol)

2. Formate Dehydrogenase, EC 1.2.1.2
   Formate + NAD+ → CO2 + NADH  (cytosol)
   Genes: ACIN7338_RS21840 or ACIN7338_RS21835

3. glu-L[c]:ferredoxin oxidoreductase (transaminating), EC 1.4.7.1
   Oxidized ferredoxin + 2 L-glutamate ⇌ 2-Oxoglutarate + Reduced ferredoxin + L-glutamine  (cytosol)
   Genes: 903934.3.2822_5.peg

4. Glyoxylate synthase, reversible, EC 2.3.3.9
   CoA + H+ + L-malate ⇌ Acetyl-CoA + glyoxylate + H2O  (cytosol)
   Genes: 903934.3.2089_45.peg

5. Glyoxylate Oxidase
   glyoxylate + H2O + NAD+ → 2 H+ + NADH + oxalate(2-)  (cytosol)
   Genes: ACIN7338_RS09135 or ACIN7338_RS20265 or ACIN7338_RS23055 or ACIN7338_RS19290 or ACIN7338_RS21115 or ACIN7338_RS23290 or ACIN7338_RS11765 or ACIN7338_RS11210

6. Glycolate dehydrogenase (NAD), EC 1.1.1.26
   glyoxylate + H+ + NADH → glycolate + NAD+  (cytosol)
   Genes: ACIN7338_RS24200 and ACIN7338_RS24200

7. Glycolate Dehydrogenase (NADP), EC 1.1.1.79
   glyoxylate + H+ + NADPH → glycolate + NADP+  (cytosol)
   Genes: ACIN7338_RS24200 and ACIN7338_RS24200

8. hydroxypyruvate isomerase, EC 5.3.1.22
   3-hydroxypyruvate ⇌ 2-Hydroxy-3-oxopropanoate  (cytosol)
   Genes: ACIN7338_RS08555

9. tartronate semialdehyde reductase irreversible
   2-Hydroxy-3-oxopropanoate + H+ + NADH → D-glycerate + NAD+  (cytosol)
   Genes: ACIN7338_RS19875

10. (R,R)-tartrate carboxy-lyase (D-glycerate-forming), EC 4.1.1.73
   H+ + L-tartrate ⇌ CO2 + D-glycerate  (cytosol)
   Genes: ACIN7338_RS22125 and ACIN7338_RS22125

11. tartronate semialdehyde reductase, NADP, EC 1.1.1.60
   2-Hydroxy-3-oxopropanoate + H+ + NADPH ⇌ D-glycerate + NADP+  (cytosol)
   Genes: ACIN7338_RS19875

12. Phosphoglycolate Phosphatase, EC 3.1.3.18
   2-phosphonatoglycolate(3-) + H2O → glycolate + phosphate  (cytosol)
   Genes: ACIN7338_RS22250 or ACIN7338_RS05515

13. tartrate dehydrogenase, EC 1.1.1.93
   NAD+ + L-tartrate ⇌ H+ + NADH + Oxaloglycolate  (cytosol)
   Genes: ACIN7338_RS22125 and ACIN7338_RS22125

14. meso-Tartaric acid:NAD+ oxidoreductase, EC 1.1.1.93
   NAD+ + meso-Tartrate ⇌ H+ + NADH + Oxaloglycolate  (cytosol)
   Genes: ACIN7338_RS22125 and ACIN7338_RS22125

Genes: ACIN7338_RS21840, ACIN7338_RS21835, 903934.3.2822_5.peg, ACIN7338_RS09135, ACIN7338_RS20265, ACIN7338_RS23055, ACIN7338_RS19290, ACIN7338_RS21115, ACIN7338_RS23290, ACIN7338_RS11765, ACIN7338_RS11210, 903934.3.2089_45.peg, ACIN7338_RS24200, ACIN7338_RS08555, ACIN7338_RS22250, ACIN7338_RS05515, ACIN7338_RS22125, ACIN7338_RS19875

Subsystem: Glyoxylate and dicarboxylate metabolism